Cardiolipin Biosynthesis CL(i-13:0/i-12:0/i-17:0/i-21:0) (SMP0057096, PW058017)

Organism: Homo sapiens
Category: Disease

Reactions and transport:
1. NADH + Dihydroxyacetone phosphate + Hydrogen Ion => NAD + Glycerol 3-phosphate; catalyst: Glycerol-3-phosphate dehydrogenase [NAD(+)], cytoplasmic (GPD1)
2. Isotridecanoyl-CoA + Glycerol 3-phosphate => Coenzyme A + LPA(i-13:0/0:0); catalyst: Glycerol-3-phosphate acyltransferase 1, mitochondrial (GPAM)
3. LPA(i-13:0/0:0) + Isododecanoyl-CoA => Coenzyme A + PA(i-13:0/i-12:0); catalyst: 1-acyl-sn-glycerol-3-phosphate acyltransferase epsilon (AGPAT5)
4. Cytidine triphosphate + PA(i-13:0/i-12:0) => CDP-DG(i-13:0/i-12:0) + Pyrophosphate; catalyst: Phosphatidate cytidylyltransferase 2 (CDS2); EC 2.7.7.41
5. CDP-DG(i-13:0/i-12:0) + Glycerol 3-phosphate => Cytidine monophosphate + PGP(i-13:0/i-12:0); catalyst: CDP-diacylglycerol--glycerol-3-phosphate 3-phosphatidyltransferase, mitochondrial (PGS1); EC 2.7.8.5
6. Water + PGP(i-13:0/i-12:0) => PG(i-13:0/i-12:0) + Phosphate; catalyst: Phosphatidylglycerophosphatase and protein-tyrosine phosphatase 1 (PTPMT1)
7. PG(i-13:0/i-12:0) + CDP-DG(i-17:0/i-21:0) => Cytidine monophosphate + CL(i-13:0/i-12:0/i-17:0/i-21:0); catalyst: Cardiolipin synthase (CRLS1)

Linked pathways:
Glycolysis via Dihydroxyacetone phosphate

Proteins:
Phosphatidate cytidylyltransferase 2 (CDS2, O95674); Cardiolipin synthase (CRLS1, Q9UJA2); CDP-diacylglycerol--glycerol-3-phosphate 3-phosphatidyltransferase, mitochondrial (PGS1, Q32NB8); Glycerol-3-phosphate acyltransferase 1, mitochondrial (GPAM, Q9HCL2); Glycerol-3-phosphate dehydrogenase [NAD(+)], cytoplasmic (GPD1, P21695); Phosphatidylglycerophosphatase and protein-tyrosine phosphatase 1 (PTPMT1, Q8WUK0); 1-acyl-sn-glycerol-3-phosphate acyltransferase epsilon (AGPAT5, Q9NUQ2)

Metabolites:
CDP-DG(i-13:0/i-12:0); CDP-DG(i-17:0/i-21:0); CL(i-13:0/i-12:0/i-17:0/i-21:0); Coenzyme A; Cytidine monophosphate; Cytidine triphosphate; Dihydroxyacetone phosphate; Glycerol 3-phosphate; Hydrogen Ion; Isododecanoyl-CoA; Isotridecanoyl-CoA; LPA(i-13:0/0:0); NAD; NADH; PA(i-13:0/i-12:0); PG(i-13:0/i-12:0); PGP(i-13:0/i-12:0); Phosphate; Pyrophosphate; Water

Summary:
Cardiolipin (CL) is an important component of the inner mitochondrial membrane where it constitutes about 20% of the total lipid composition. It is essential for the optimal function of numerous enzymes that are involved in mitochondrial energy metabolism. (Wikipedia) Cardiolipin biosynthesis occurs mainly in the mitochondria, but there also exists an alternative synthesis route for CDP-diacylglycerol that takes place in the endoplasmic reticulum. This second route may supplement this pathway. All membrane-localized enzymes are coloured dark green in the image. First, dihydroxyacetone phosphate (or glycerone phosphate) from glycolysis is used by the cytosolic enzyme glycerol-3-phosphate dehydrogenase [NAD(+)] to synthesize sn-glycerol 3-phosphate. Second, the mitochondrial outer membrane enzyme glycerol-3-phosphate acyltransferase esterifies an acyl-group to the sn-1 position of sn-glycerol 3-phosphate to form 1-acyl-sn-glycerol 3-phosphate (lysophosphatidic acid or LPA). Third, the enzyme 1-acyl-sn-glycerol-3-phosphate acyltransferase converts LPA into phosphatidic acid (PA or 1,2-diacyl-sn-glycerol 3-phosphate) by esterifying an acyl-group to the sn-2 position of the glycerol backbone. PA is then transferred to the inner mitochondrial membrane to continue cardiolipin synthesis. Fourth, magnesium-dependent phosphatidate cytidylyltransferase catalyzes the conversion of PA into CDP-diacylglycerol. Fifth, CDP-diacylglycerol--glycerol-3-phosphate 3-phosphatidyltransferase synthesizes phosphatidylglycerophosphate (PGP). Sixth, phosphatidylglycerophosphatase and protein-tyrosine phosphatase dephosphorylates PGP to form phosphatidylglycerol (PG). Last, cardiolipin synthase catalyzes the synthesis of cardiolipin by transferring a phosphatidyl group from a second CDP-diacylglycerol to PG. It requires a divalent metal cation cofactor. Newly synthesized cardiolipins undergo remodeling, a process carried out by the enzyme tafazzin. A mutated tafazzin gene disrupts this post-synthetic remodeling and causes Barth syndrome (BTHS), an X-linked human disease (PMID: 16973164). BTHS patients seem to lack acyl specificity and consequently, many potential cardiolipin species can exist (PMID: 16226238).

References:
PMID 16678169, PMID 21173190, PMID 22409430, PMID 18238778, PMID 16460752, PMID 24549054, PMID 7772607, PMID 14702039, PMID 17974005